One carbon pool by folate in an organism or community that the file does not name
Subsystem of acIB-AMD-6 (celawson87/reverseEcology), a genome-scale metabolic model of an organism or community that the file does not name. It holds 4 reactions and 2 genes.
The model file names no subsystems; reactions are grouped by the subsystem or pathway that their identifiers have in BiGG, VMH, KEGG or MetaCyc, so a group may be only a fragment of its pathway.

- NADP + 5-Methyltetrahydrofolate <-> NADPH + H+ + 5-10-Methylenetetrahydrofolate in the cytosol. 5-methyltetrahydrofolate:NADP+ oxidoreductase (EC 1.5.1.20), encoded by acIB-AMD-6_CDS_631.
- NAD + 5-Methyltetrahydrofolate <-> NADH + H+ + 5-10-Methylenetetrahydrofolate in the cytosol. 5-methyltetrahydrofolate:NAD+ oxidoreductase (EC 1.5.1.20), encoded by acIB-AMD-6_CDS_631.
- NADP + 5-10-Methylenetetrahydrofolate <-> NADPH + 5-10-Methenyltetrahydrofolate in the cytosol. 5,10-methylenetetrahydrofolate:NADP+ oxidoreductase (EC 1.5.1.5), encoded by acIB-AMD-6_CDS_978 and acIB-AMD-6_CDS_978.
- H2O + 5-10-Methenyltetrahydrofolate <-> H+ + 10-Formyltetrahydrofolate in the cytosol. 5,10-Methenyltetrahydrofolate 5-hydrolase(decyclizing) (EC 3.5.4.9), encoded by acIB-AMD-6_CDS_978 and acIB-AMD-6_CDS_978.

Genes: acIB-AMD-6_CDS_631, acIB-AMD-6_CDS_978